A KEGG organism pathway
Organism: Rickettsia prowazekii NMRC Madrid E (Prokaryotes > Bacteria > Alphaproteobacteria > Rickettsia)
The steps and any description are KEGG's general ones. This genome's genes are matched to them by orthology.

Interactions and regulation (reference wiring, genes placed by orthology)
  H374_8620 [pleC] activates H374_8550 [pleD] by phosphorylation.
  H374_4580 [dnaA] induces expression of H374_5240 [dnaB].
  The complex of H374_5470 [clpP] + H374_3620 [clpX] inhibits H374_850 [ctrA].
  H374_850 [ctrA] induces expression of H374_8410 [ftsQ], H374_3890 [ftsZ], H374_8400 [ftsA], H374_6610 [ftsW], H374_6590 [murG] and H374_8550 [pleD].

Genes
  H374_6200: Cell surface antigen [K01338; EC 3.4.21.53]
  H374_5470: ATP-dependent Clp protease proteolytic subunit [K01358; EC 3.4.21.92]
  H374_4580: Patatin-like phospholipase [K02313]
  H374_5240: RNA pseudouridine synthase [K02314; EC 5.6.2.3]
  H374_8550: Regulatory component of sensory transduction system [K02488; EC 2.7.7.65]
  H374_6590: UDP-N-acetylglucosamine--N-acetylmuramyl-(pentapeptide) pyrophosphoryl-undecaprenol N-acetylglucosamine transferase [K02563; EC 2.4.1.227]
  H374_3890: Cell division protein FtsZ [K03531]
  H374_3620: Ribosomal-protein-alanine acetyltransferase [K03544]
  H374_6610: Cell division protein FtsW [K03588; EC 2.4.99.28]
  H374_8410: Cell division protein FtsQ [K03589]
  H374_8400: hypothetical protein [K03590]
  H374_1730: aspartyl protease family protein [K06985]
  H374_8620: Tol system periplasmic component [K07716; EC 2.7.13.3]
  H374_9360: N utilization substance protein B [K11749; EC 3.4.24.-]
  H374_850: Transcriptional activator protein CzcR [K13584]

Name of this pathway: Cell cycle - Caulobacter - Rickettsia prowazekii NMRC Madrid E
KEGG pathway rpn04112
Class: Cellular Processes > Cell growth and death
